Path2Models BMID000000140724: Riboflavin metabolism
Organism: Bacillus amyloliquefaciens subsp. plantarum CAU B946
9 reactions and 5 genes.
The model assigns no subsystems; reactions are grouped by the KEGG pathway of their KEGG reaction, so a group may be only a fragment of its pathway. Arrows are two-way because the pipeline did not curate directions.

- H(+) + ATP + flavin mononucleotide ⇌ diphosphate(3-) + FAD in the intracellular. ATP:FMN adenylyltransferase (EC 2.7.7.2), encoded by BACAU_1622.
- 3 H2O + GTP ⇌ 2 H(+) + diphosphate(3-) + formate + 2,5-diamino-4-hydroxy-6-(5-phosphonatoribosylamino)pyrimidine(3-) in the intracellular. GTP 7,8-8,9-dihydrolase (diphosphate-forming) (EC 3.5.4.25), encoded by BACAU_2150.
- H(+) + H2O + 2,5-diamino-4-hydroxy-6-(5-phosphonatoribosylamino)pyrimidine(3-) ⇌ NH4(+) + 5-amino-6-(5-phospho-D-ribosylamino)uracil in the intracellular. 2,5-Diamino-6-hydroxy-4-(5-phosphoribosylamino)-pyrimidine 2-aminohydrolase (EC 3.5.4.26), encoded by BACAU_2152.
- H(+) + 5-amino-6-(5-phospho-D-ribosylamino)uracil + NADPH ⇌ 5-amino-6-(5-phospho-D-ribitylamino)uracil + NADP(+) in the intracellular. 5-amino-6-(5-phosphoribitylamino)uracil:NADP+ 1'-oxidoreductase (EC 1.1.1.193), encoded by BACAU_2152.
- H(+) + 1-deoxy-L-glycero-tetrulose 4-phosphate + formate ⇌ D-ribulose 5-phosphate(2-) in the intracellular. D-ribulose 5-phosphate formate-lyase (L-3,4-dihydroxybutan-2-one 4-phosphate-forming) (EC 4.1.99.12), encoded by BACAU_2150.
- H(+) + flavin mononucleotide + ADP ⇌ riboflavin + ATP in the intracellular. ATP:riboflavin 5'-phosphotransferase (EC 2.7.1.26), encoded by BACAU_1622.
- H(+) + riboflavin + 5-amino-6-(D-ribitylamino)uracil ⇌ H(+) + 2 6,7-dimethyl-8-(1-D-ribityl)lumazine in the intracellular. 6,7-Dimethyl-8-(1-D-ribityl)lumazine:6,7-dimethyl-8-(1-D-ribityl)lumazine 2,3-butanediyltransferase (EC 2.5.1.9), encoded by BACAU_2151.
- H(+) + 6,7-dimethyl-8-(1-D-ribityl)lumazine + 2 H2O + phosphate ⇌ H(+) + 1-deoxy-L-glycero-tetrulose 4-phosphate + 5-amino-6-(D-ribitylamino)uracil in the intracellular. 5-amino-6-(D-ribitylamino)uracil butanedionetransferase (EC 2.5.1.78, 2.5.1.9), encoded by BACAU_2149.
- H(+) + CDP + flavin mononucleotide ⇌ riboflavin + CTP(3-) in the intracellular. CTP:riboflavin 5'-phosphotransferase (EC 2.7.1.161), encoded by BACAU_1622.